One subsystem of 2702.97 (emmamglass/Gardnerella_Pangenome), a genome-scale metabolic model of Gardnerella vaginalis: 4 reactions and 2 genes.
The model file names no subsystems; reactions are grouped by the subsystem or pathway that their identifiers have in BiGG, VMH, KEGG or MetaCyc, so a group may be only a fragment of its pathway.
Gene identifiers with a prefix, such as abs:AZOBR_p1130155, appear to be sequence matches in KEGG and can belong to other species.

1. 4-Glutathionyl Cyclophosphamide Hydrolase, EC 2.5.1.18
   Aldophosphamide + GSH <=> 4-Glutathionyl cyclophosphamide + H2O  (cytosol)
   Genes: abs:AZOBR_p1130155

2. 2-phenyl-1,3-propanediol monocarbamate:NAD+ oxidoreductase, EC 1.1.1.1
   2-Phenyl-1,3-propanediol monocarbamate + NAD <=> 3-Carbamoyl-2-phenylpropionaldehyde + NADH + H+  (cytosol)
   Genes: gvg:HMPREF0421_20841

3. 4-hydroxy-5-phenyltetrahydro-1,3-oxazin-2-one:NAD+ oxidoreductase, EC 1.1.1.1
   4-Hydroxy-5-phenyltetrahydro-1,3-oxazin-2-one + NAD => 5-Phenyl-1,3-oxazinane-2,4-dione + NADH + H+  (cytosol)
   Genes: gvg:HMPREF0421_20841

4. alcophosphamide:NAD+ oxidoreductase, EC 1.1.1.1
   NADH + H+ + Aldophosphamide <=> Alcophosphamide + NAD  (cytosol)
   Genes: gvg:HMPREF0421_20841

Subsystem: Drug metabolism - cytochrome P450